Folate transport and metabolism - Listeria monocytogenes NE dc2014
KEGG pathway lmok04981
Organism: Listeria monocytogenes NE dc2014 (Prokaryotes > Bacteria > Bacilli > Listeria)
The steps and any description are KEGG's general ones. This genome's genes are matched to them by orthology.
Class: Organismal Systems > Digestive system

## Genes
* CQ02_09720: dihydrofolate reductase [K00287; EC 1.5.1.3]
* CQ02_09725: thymidylate synthase [K00560; EC 2.1.1.45]
* CQ02_12890: glycine hydroxymethyltransferase [K00600; EC 2.1.2.1]
* CQ02_06870: 5-formyltetrahydrofolate cyclo-ligase [K01934; EC 6.3.3.2]
